I46 (AGStecher/OMM12-Resource): erythritol biosynthesis I
Organism: [Clostridium] innocuum
4 reactions and 5 genes.

1. Ethanol:NADP+ oxidoreductase, EC 1.1.1.2
   NADP + Ethanol <=> H+ + NADPH + Acetaldehyde  (cytosol)
   Genes: QQR25932_1 or QQR27501_1 or QQR27619_1 or QQR27739_1 or QQR27803_1
   KEGG R00746; MetaNetX MNXR95726

2. Glycerol:NADP+ oxidoreductase, EC 1.1.1.2
   NADP + Glycerol <=> H+ + NADPH + D-Glyceraldehyde  (cytosol)
   Genes: QQR25932_1 or QQR27501_1 or QQR27619_1 or QQR27739_1 or QQR27803_1
   KEGG R01041; MetaNetX MNXR95711

3. indole-3-ethanol:NADP+ oxidoreductase, EC 1.1.1.2
   NADP + Tryptophol <=> H+ + NADPH + Indoleacetaldehyde  (cytosol)
   Genes: QQR25932_1 or QQR27501_1 or QQR27619_1 or QQR27739_1 or QQR27803_1
   KEGG R02680; MetaNetX MNXR107662

4. 6-Hydroxyhexanoate:NADP+ oxidoreductase, EC 1.1.1.2
   NADP + 6-Hydroxyhexanoate <=> H+ + NADPH + 6-Oxohexanoate  (cytosol)
   Genes: QQR25932_1 or QQR27501_1 or QQR27619_1 or QQR27739_1 or QQR27803_1
   KEGG R05231; MetaNetX MNXR109407